# Biosynthesis of nucleotide sugars - Streptococcus iners
KEGG pathway sins01250
Organism: Streptococcus iners (Prokaryotes > Bacteria > Bacilli > Streptococcus)
The steps and any description are KEGG's general ones. This genome's genes are matched to them by orthology.
Only part of this genome's gene assignments is listed here.
Class: Pathway map

UDP-MurNAc biosynthesis, Fru-6P => UDP-MurNAc (module M00995, complete in this genome):
1) D-Fructose 6-phosphate => D-Glucosamine 6-phosphate. L-Glutamine + D-Fructose 6-phosphate <=> L-Glutamate + D-Glucosamine 6-phosphate (R00768, EC 2.6.1.16). Catalysed by glutamine---fructose-6-phosphate transaminase (isomerizing): glmS (PW252_04810).
2) D-Glucosamine 6-phosphate => alpha-D-Glucosamine 1-phosphate. alpha-D-Glucosamine 1-phosphate <=> D-Glucosamine 6-phosphate (R02060, EC 5.4.2.10). Catalysed by phosphoglucosamine mutase: glmM (PW252_07910).
3) alpha-D-Glucosamine 1-phosphate => N-Acetyl-alpha-D-glucosamine 1-phosphate. Acetyl-CoA + alpha-D-Glucosamine 1-phosphate <=> CoA + N-Acetyl-alpha-D-glucosamine 1-phosphate (R05332, EC 2.3.1.157). Catalysed by bifunctional UDP-N-acetylglucosamine pyrophosphorylase / glucosamine-1-phosphate N-acetyltransferase: glmU (PW252_03405).
4) N-Acetyl-alpha-D-glucosamine 1-phosphate => UDP-N-acetyl-alpha-D-glucosamine. UTP + N-Acetyl-alpha-D-glucosamine 1-phosphate <=> Diphosphate + UDP-N-acetyl-alpha-D-glucosamine (R00416, EC 2.7.7.23). Catalysed by bifunctional UDP-N-acetylglucosamine pyrophosphorylase / glucosamine-1-phosphate N-acetyltransferase: glmU.
5) UDP-N-acetyl-alpha-D-glucosamine => UDP-N-acetyl-3-(1-carboxyvinyl)-D-glucosamine. Reaction R00660.
6) UDP-N-acetyl-3-(1-carboxyvinyl)-D-glucosamine => UDP-N-acetylmuramate. UDP-N-acetylmuramate + NAD+ <=> UDP-N-acetyl-3-(1-carboxyvinyl)-D-glucosamine + NADH + H+ (R03191, EC 1.3.1.98). Catalysed by UDP-N-acetylmuramate dehydrogenase: murB (PW252_05655). Alternatively: UDP-N-acetylmuramate + NADP+ <=> UDP-N-acetyl-3-(1-carboxyvinyl)-D-glucosamine + NADPH + H+ (R03192, EC 1.3.1.98). Catalysed by UDP-N-acetylmuramate dehydrogenase: murB.

dTDP-L-Rha biosynthesis, Glc-1P => dTDP-L-Rha (module M00793, complete in this genome):
1) D-Glucose 1-phosphate => dTDP-glucose. dTTP + D-Glucose 1-phosphate <=> Diphosphate + dTDP-glucose (R02328, EC 2.7.7.24). Catalysed by glucose-1-phosphate thymidylyltransferase: rfbA (PW252_04330).
2) dTDP-glucose => dTDP-4-oxo-6-deoxy-D-glucose. dTDP-glucose <=> dTDP-4-oxo-6-deoxy-D-glucose + H2O (R06513, EC 4.2.1.46). Catalysed by dTDP-glucose 4,6-dehydratase: rfbB (PW252_04345).
3) dTDP-4-oxo-6-deoxy-D-glucose => dTDP-4-dehydro-beta-L-rhamnose. Reaction R06514.
4) dTDP-4-dehydro-beta-L-rhamnose => dTDP-L-rhamnose. dTDP-L-rhamnose + NADP+ <=> dTDP-4-dehydro-beta-L-rhamnose + NADPH + H+ (R02777, EC 1.1.1.133). Catalysed by dTDP-4-dehydrorhamnose reductase: rfbD (PW252_04350).

Further reactions:
  D-Fructose 6-phosphate <=> D-Mannose 6-phosphate. D-Mannose 6-phosphate <=> D-Fructose 6-phosphate (R00772, EC 5.3.1.8). Catalysed by mannose-6-phosphate isomerase: manA (PW252_03335).
  UDP-2-acetamido-2,6-dideoxy-beta-L-talose <=> UDP-N-acetyl-beta-L-fucosamine (R10676, EC 5.1.3.28). Catalysed by UDP-N-acetyl-L-fucosamine synthase: wecB (PW252_03645).
  D-Glucose 1-phosphate => UDP-glucose. UTP + D-Glucose 1-phosphate <=> Diphosphate + UDP-glucose (R00289, EC 2.7.7.9). Catalysed by UTP--glucose-1-phosphate uridylyltransferase: galU (PW252_10420).
  alpha-D-Galactose 1-phosphate => UDP-alpha-D-galactose. UDP-glucose + alpha-D-Galactose 1-phosphate <=> D-Glucose 1-phosphate + UDP-alpha-D-galactose (R00955, EC 2.7.7.12). Catalysed by UDPglucose--hexose-1-phosphate uridylyltransferase: galT (PW252_01870).
  UDP-glucose <=> UDP-alpha-D-galactose (R00291, EC 5.1.3.2). Catalysed by UDP-glucose 4-epimerase: galE (PW252_07160).

Modules complete in this genome:
  UDP-Glc biosynthesis, Glc => UDP-Glc (M00549)
  UDP-Gal biosynthesis, Gal => UDP-Gal (M00554)
  dTDP-L-Rha biosynthesis, Glc-1P => dTDP-L-Rha (M00793)
  UDP-GlcNAc biosynthesis, prokaryotes, Fru-6P => UDP-GlcNAc (M00909)
  UDP-MurNAc biosynthesis, Fru-6P => UDP-MurNAc (M00995)
  UDP-Galf biosynthesis, UDP-Glc => UDP-Galf (M01004)
